Path2Models BMID000000140985: Terpenoid backbone biosynthesis
Organism: Sorangium cellulosum (strain So ce56)
13 reactions and 13 genes.
The model assigns no subsystems; reactions are grouped by the KEGG pathway of their KEGG reaction, so a group may be only a fragment of its pathway. Arrows are two-way because the pipeline did not curate directions.

1. acetyl-CoA:acetoacetyl-CoA C-acetyltransferase (thioester-hydrolysing, carboxymethyl-forming), EC 2.3.3.10, 4.1.3.5
   H(+) + CoA + (3S)-3-hydroxy-3-methylglutaryl-CoA(5-) ⇌ acetoacetyl-CoA(4-) + H2O + acetyl-CoA(4-)  (intracellular)
   Genes: sce6394

2. Acetyl-CoA:acetyl-CoA C-acetyltransferase, EC 2.3.1.16, 2.3.1.9
   CoA + acetoacetyl-CoA(4-) ⇌ 2 acetyl-CoA(4-)  (intracellular)
   Genes: sce7105 or sce7652

3. (R)-Mevalonate:NAD+ oxidoreductase (CoA-acetylating), EC 1.1.1.88
   2 H(+) + 2 NADH(2-) + (3S)-3-hydroxy-3-methylglutaryl-CoA(5-) ⇌ CoA + (R)-mevalonate + 2 NAD(+)  (intracellular)
   Genes: sce3010

4. ATP:(R)-mevalonate 5-phosphotransferase, EC 2.7.1.36
   H(+) + (R)-5-phosphonatomevalonate(3-) + ADP ⇌ ATP + (R)-mevalonate  (intracellular)
   Genes: sce4205

5. (R)-Mevalonate:NADP+ oxidoreductase (CoA acylating), EC 1.1.1.34
   2 H(+) + (3S)-3-hydroxy-3-methylglutaryl-CoA(5-) + 2 NADPH ⇌ CoA + (R)-mevalonate + 2 NADP(+)  (intracellular)
   Genes: sce3010

6. Isopentenyl-diphosphate delta3-delta2-isomerase, EC 5.3.3.2
   Dimethylallyl diphosphate ⇌ Isopentenyl diphosphate  (intracellular)
   Genes: sce1761

7. ATP:(R)-5-diphosphomevalonate carboxy-lyase (adding ATP; isopentenyl-diphosphate-forming), EC 4.1.1.33
   H(+) + CO(2) + ADP + Isopentenyl diphosphate + phosphate ⇌ ATP + (R)-Mevalonate-5-diphosphate  (intracellular)
   Genes: sce4206

8. ATP:(R)-5-phosphomevalonate phosphotransferase, EC 2.7.4.2
   (R)-Mevalonate-5-diphosphate + ADP ⇌ H(+) + ATP + (R)-5-phosphonatomevalonate(3-)  (intracellular)
   Genes: sce4207

9. GPPSYN-RXN, EC 2.5.1.1, 2.5.1.10, 2.5.1.29
   Dimethylallyl diphosphate + Isopentenyl diphosphate ⇌ Geranyl diphosphate + diphosphate(3-)  (intracellular)
   Genes: sce0586 or sce4204

10. Geranyl-diphosphate:isopentenyl-diphosphate geranyltrans-transferase, EC 2.5.1.1, 2.5.1.10, 2.5.1.29
   Geranyl diphosphate + Isopentenyl diphosphate ⇌ diphosphate(3-) + Farnesyl diphosphate  (intracellular)
   Genes: sce0586 or sce4204

11. (2E,6E)-farnesyl-diphosphate:isopentenyl-diphosphate cistransferase (adding 8 isopentenyl units), EC 2.5.1.31
   Farnesyl diphosphate + 8 Isopentenyl diphosphate ⇌ 8 diphosphate(3-) + Undecaprenyl diphosphate  (intracellular)
   Genes: sce2553 or sce6193

12. trans,trans-Farnesyl-diphosphate:isopentenyl-diphosphate farnesyltranstransferase, EC 2.5.1.29
   Farnesyl diphosphate + Isopentenyl diphosphate ⇌ diphosphate(3-) + Geranylgeranyl diphosphate  (intracellular)
   Genes: sce0586 or sce4204

13. (2E,6E)-farnesyl-diphosphate:isopentenyl-diphosphate farnesyltranstransferase (adding 5 isopentenyl units), EC 2.5.1.90
   Farnesyl diphosphate + 5 Isopentenyl diphosphate ⇌ 5 diphosphate(3-) + all-trans-Octaprenyl diphosphate  (intracellular)
   Genes: sce3009

Genes: sce7105, sce7652, sce6394, sce4205, sce3010, sce1761, sce4206, sce4207, sce0586, sce4204, sce2553, sce6193, sce3009